Glutathione metabolism in [Ruminococcus] sp. CAG:17 / Blautia sp. 2789STDY5608880 (metagenomic species pangenome msp_0065)
Subsystem of Gut microbiome atlas model msp_0065, a genome-scale metabolic model of [Ruminococcus] sp. CAG:17 / Blautia sp. 2789STDY5608880 (metagenomic species pangenome msp_0065). It holds 6 reactions.
The model file names no subsystems; reactions are grouped by the subsystem or pathway that their identifiers have in BiGG, VMH, KEGG or MetaCyc, so a group may be only a fragment of its pathway.

reaction | equation | compartment | EC | gene rule | PMID
rxn00198: Isocitrate:NADP+ oxidoreductase (decarboxylating) | NADP + Isocitrate → NADPH + CO2 + 2-Oxoglutarate | cytosol | 1.1.1.42 | - | -
rxn00350: glutathione hydralase (periplasmic) | H2O + GSH ⇌ L-Glutamate + Cys-Gly | cytosol | 2.3.2.2, 3.4.11.4 | - | -
rxn00650: membrane alanyl aminopeptidase | H2O + Cys-Gly ⇌ Glycine + L-Cysteine | cytosol | 3.4.11.2, 3.4.11.1, 3.4.11.23, 3.4.13.3 | - | -
rxn12049: S-adenosylmethioninamine:cadaverine 3-aminopropyltransferase | S-Adenosylmethioninamine + Cadaverine → H+ + 5-Methylthioadenosine + Aminopropylcadaverine | cytosol | 2.5.1.16 | - | -
rxn12053: 2'-deoxyribonucleoside-diphosphate:tryparedoxin-disulfide | H2O + 2'-Deoxyribonucleoside diphosphate + Tryparedoxin disulfide → 2 H+ + Ribonucleoside diphosphate + Tryparedoxin | cytosol | 1.17.4.1 | - | -
rxn12054: 2'-deoxyribonucleoside-diphosphate:trypanothione-disulfide | TSH + Ribonucleoside diphosphate → H2O + TSST + 2'-Deoxyribonucleoside diphosphate | cytosol | 1.17.4.1 | - | -